A KEGG organism pathway
Organism: Lysinibacillus sp. PLM2 (Prokaryotes > Bacteria > Bacilli > Lysinibacillus)
The steps and any description are KEGG's general ones. This genome's genes are matched to them by orthology.

## Reaction sequence 1
1. L-Glutamate => N-Acetyl-L-glutamate. Acetyl-CoA + L-Glutamate <=> CoA + N-Acetyl-L-glutamate (R00259, EC 2.3.1.1). Catalysed by glutamate N-acetyltransferase / amino-acid N-acetyltransferase: argJ (MTP04_27490).
2. N-Acetyl-L-glutamate => N-Acetyl-L-glutamate 5-phosphate. ATP + N-Acetyl-L-glutamate <=> ADP + N-Acetyl-L-glutamate 5-phosphate (R02649, EC 2.7.2.8). Catalysed by acetylglutamate kinase: argB (MTP04_27480).
3. N-Acetyl-L-glutamate 5-phosphate => N-Acetyl-L-glutamate 5-semialdehyde. N-Acetyl-L-glutamate 5-semialdehyde + Orthophosphate + NADP+ <=> N-Acetyl-L-glutamate 5-phosphate + NADPH + H+ (R03443, EC 1.2.1.38). Catalysed by N-acetyl-gamma-glutamyl-phosphate reductase: argC (MTP04_27500).
4. N-Acetyl-L-glutamate 5-semialdehyde => N-Acetylornithine. N-Acetylornithine + 2-Oxoglutarate <=> N-Acetyl-L-glutamate 5-semialdehyde + L-Glutamate (R02283, EC 2.6.1.11). Catalysed by acetylornithine/N-succinyldiaminopimelate aminotransferase: argD (MTP04_27470).
5. N-Acetylornithine <=> L-Ornithine. N-Acetylornithine + L-Glutamate <=> L-Ornithine + N-Acetyl-L-glutamate (R02282, EC 2.3.1.35). Catalysed by glutamate N-acetyltransferase / amino-acid N-acetyltransferase: argJ.

## Reaction sequence 2
1. Carbamoyl phosphate + L-Ornithine => L-Citrulline. Carbamoyl phosphate + L-Ornithine <=> Orthophosphate + L-Citrulline (R01398, EC 2.1.3.3). Catalysed by ornithine carbamoyltransferase: argF (MTP04_26730).
2. L-Citrulline + L-Aspartate => N-(L-Arginino)succinate. ATP + L-Citrulline + L-Aspartate <=> AMP + Diphosphate + N-(L-Arginino)succinate (R01954, EC 6.3.4.5). Catalysed by argininosuccinate synthase: argG (MTP04_21030).
3. N-(L-Arginino)succinate => L-Arginine + Fumarate. N-(L-Arginino)succinate <=> Fumarate + L-Arginine (R01086, EC 4.3.2.1). Catalysed by argininosuccinate lyase: MTP04_00970, argH (MTP04_21020).

## Reaction sequence 3 (genes listed for only part of it)
1. Ammonia => L-Glutamine. ATP + L-Glutamate + Ammonia <=> ADP + Orthophosphate + L-Glutamine (R00253, EC 6.3.1.2). Catalysed by glutamine synthetase: glnA_1 (MTP04_14010), glnA_2 (MTP04_14880).
2. L-Glutamine => Carbamoyl phosphate. 2 ATP + L-Glutamine + HCO3- + H2O <=> 2 ADP + Orthophosphate + L-Glutamate + Carbamoyl phosphate (R00575, EC 6.3.5.5). Catalysed by carbamoyl-phosphate synthase large subunit: MTP04_09580, pyrAB (MTP04_12020); carbamoyl-phosphate synthase small subunit: carA (MTP04_12010).
3. Carbamoyl phosphate => L-Citrulline. Reaction R01398 (argF), as in step 1 of reaction sequence 2.
4. L-Citrulline => N-(L-Arginino)succinate. Reaction R01954 (argG), as in step 2 of reaction sequence 2.
5. N-(L-Arginino)succinate => L-Arginine. Reaction R01086 (MTP04_00970, argH), as in step 3 of reaction sequence 2.
6. L-Arginine => CO2 + Ammonia. Reaction R13308. No gene is listed for this step.

## Further reactions
L-Arginine => L-Ornithine + Urea. L-Arginine + H2O <=> L-Ornithine + Urea (R00551, EC 3.5.3.1). Catalysed by arginase: MTP04_37420.
L-Glutamate <=> Ammonia. L-Glutamate + NAD+ + H2O <=> 2-Oxoglutarate + Ammonia + NADH + H+ (R00243, EC 1.4.1.2). Catalysed by glutamate dehydrogenase: gdhA (MTP04_28280).
L-Glutamate <=> Ammonia. L-Glutamate + NADP+ + H2O <=> 2-Oxoglutarate + Ammonia + NADPH + H+ (R00248, EC 1.4.1.4). Catalysed by glutamate dehydrogenase (NADP+): MTP04_15750.
L-Arginine <=> L-Citrulline. 2 L-Arginine + 3 Reduced flavodoxin + 4 Oxygen <=> 2 L-Citrulline + 2 Nitric oxide + 3 Oxidized flavodoxin + 4 H2O (R11711, EC 1.14.14.47). Catalysed by nitric-oxide synthase, bacterial: nos (MTP04_01200).
L-Glutamine => Ammonia. L-Glutamine + H2O <=> L-Glutamate + Ammonia (R00256, EC 3.5.1.2, 6.3.5.5). Catalysed by carbamoyl-phosphate synthase large subunit: MTP04_09580, pyrAB; carbamoyl-phosphate synthase small subunit: carA; phosphoribosylformylglycinamidine synthase subunit PurQ / glutaminase: purQ (MTP04_34100).
2-Oxoglutarate => L-Glutamate. L-Aspartate + 2-Oxoglutarate <=> Oxaloacetate + L-Glutamate (R00355, EC 2.6.1.1). Catalysed by aspartate aminotransferase: aspB_1 (MTP04_15490).

Name of this pathway: Arginine biosynthesis - Lysinibacillus sp. PLM2
KEGG pathway lyp00220
Class: Metabolism > Amino acid metabolism

## Modules complete in this genome
Ornithine biosynthesis, glutamate => ornithine (M00028)
Arginine biosynthesis, ornithine => arginine (M00844)
